A KEGG organism pathway
Organism: Lentilactobacillus buchneri NRRL B-30929 (Prokaryotes > Bacteria > Bacilli > Lentilactobacillus) (part 3 of 5)
Projected from a reference pathway through KEGG orthologs, so not all of it need apply to this organism.

[Reaction sequence 32 (genes listed for only part of it)]
8. dUDP <=> dUTP. Reaction R02331. No gene is listed for this step.

[Reaction sequence 33 (genes listed for only part of it)]
1. UDP <=> dUDP. Reaction R02018 (Lbuc_1380, Lbuc_1381), as in step 7 of reaction sequence 32.
2. dUDP <=> dUTP. Reaction R02331. No gene is listed for this step.
3. dUTP <=> dUMP. dUTP + H2O <=> dUMP + Diphosphate (R02100, EC 3.6.1.23). Catalysed by dUTP diphosphatase: Lbuc_1477.
4. dUMP <=> dTMP. dUMP + 5,10-Methylenetetrahydrofolate <=> Dihydrofolate + dTMP (R02101, EC 2.1.1.45). Catalysed by thymidylate synthase: Lbuc_1049.
5. dTMP <=> dTDP. ATP + dTMP <=> ADP + dTDP (R02094, EC 2.7.4.9). Catalysed by dTMP kinase: Lbuc_1372.
6. dTDP <=> dTTP. Reaction R02093. No gene is listed for this step.

[Reaction sequence 34]
1. Chorismate <=> Prephenate (R01715, EC 5.4.99.5). Catalysed by chorismate mutase: Lbuc_0240; chorismate mutase: Lbuc_2308.
2. Prephenate <=> Phenylpyruvate. Prephenate <=> Phenylpyruvate + H2O + CO2 (R01373, EC 4.2.1.51). Catalysed by prephenate dehydratase: Lbuc_0182.
3. Phenylpyruvate <=> L-Phenylalanine. L-Phenylalanine + 2-Oxoglutarate <=> Phenylpyruvate + L-Glutamate (R00694, EC 2.6.1.9). Catalysed by histidinol-phosphate aminotransferase: Lbuc_0718, Lbuc_1791.

[Reaction sequence 35]
1. Chorismate <=> Prephenate. Reaction R01715 (Lbuc_0240, Lbuc_2308), as in step 1 of reaction sequence 34.
2. Prephenate <=> 3-(4-Hydroxyphenyl)pyruvate. Prephenate + NAD+ <=> 3-(4-Hydroxyphenyl)pyruvate + CO2 + NADH + H+ (R01728, EC 1.3.1.12). Catalysed by prephenate dehydrogenase: Lbuc_0243.
3. 3-(4-Hydroxyphenyl)pyruvate <=> L-Tyrosine. L-Tyrosine + 2-Oxoglutarate <=> 3-(4-Hydroxyphenyl)pyruvate + L-Glutamate (R00734, EC 2.6.1.9). Catalysed by histidinol-phosphate aminotransferase: Lbuc_0718, Lbuc_1791.

[Reaction sequence 36 (genes listed for only part of it)]
1. L-Glutamate <=> 4-Aminobutanoate. L-Glutamate <=> 4-Aminobutanoate + CO2 (R00261, EC 4.1.1.15). Catalysed by glutamate decarboxylase: Lbuc_0100.
2. 4-Aminobutanoate <=> Succinate semialdehyde. Reaction R01648 or R10178. No gene is listed for this step.
3. Succinate semialdehyde <=> Succinate. Succinate semialdehyde + NAD+ + H2O <=> Succinate + NADH + H+ (R00713, EC 1.2.1.16). Catalysed by succinate-semialdehyde dehydrogenase / glutarate-semialdehyde dehydrogenase: Lbuc_0354. Alternatively: Succinate semialdehyde + NADP+ + H2O <=> Succinate + NADPH + H+ (R00714, EC 1.2.1.16, 1.2.1.79). Catalysed by succinate-semialdehyde dehydrogenase / glutarate-semialdehyde dehydrogenase: Lbuc_0354.

[Reaction sequence 37 (genes listed for only part of it)]
1. IMP <=> N6-(1,2-Dicarboxyethyl)-AMP. GTP + IMP + L-Aspartate <=> GDP + Orthophosphate + N6-(1,2-Dicarboxyethyl)-AMP (R01135, EC 6.3.4.4). Catalysed by adenylosuccinate synthase: Lbuc_0510.
2. N6-(1,2-Dicarboxyethyl)-AMP <=> AMP. N6-(1,2-Dicarboxyethyl)-AMP <=> Fumarate + AMP (R01083, EC 4.3.2.2). Catalysed by adenylosuccinate lyase: Lbuc_0511.
3. AMP <=> ADP. ATP + AMP <=> 2 ADP (R00127, EC 2.7.4.3). Catalysed by adenylate kinase: Lbuc_1707.
4. ADP <=> ATP. Reaction R00331. No gene is listed for this step.

[Reaction sequence 38 (genes listed for only part of it)]
1. UMP <=> UDP. ATP + UMP <=> ADP + UDP (R00158, EC 2.7.4.22). Catalysed by uridylate kinase: Lbuc_0974.
2. UDP <=> UTP. Reaction R00156. No gene is listed for this step.
3. UTP <=> CTP. ATP + UTP + Ammonia <=> ADP + Orthophosphate + CTP (R00571, EC 6.3.4.2). Catalysed by CTP synthase: Lbuc_1587. Alternatively: ATP + UTP + L-Glutamine + H2O <=> ADP + Orthophosphate + CTP + L-Glutamate (R00573, EC 6.3.4.2). Catalysed by CTP synthase: Lbuc_1587.
4. CTP <=> CDP. Reaction R00570. No gene is listed for this step.

[Reaction sequence 39 (genes listed for only part of it)]
1. L-Methionine <=> S-Adenosyl-L-methionine. Orthophosphate + Diphosphate + S-Adenosyl-L-methionine <=> ATP + L-Methionine + H2O (R00177, EC 2.5.1.6). Catalysed by S-adenosylmethionine synthetase: Lbuc_1275.
2. S-Adenosyl-L-methionine <=> S-Adenosyl-L-homocysteine. Reaction R10404. No gene is listed for this step.
3. S-Adenosyl-L-homocysteine <=> S-Ribosyl-L-homocysteine. S-Adenosyl-L-homocysteine + H2O <=> S-Ribosyl-L-homocysteine + Adenine (R00194, EC 3.2.2.9). Catalysed by adenosylhomocysteine nucleosidase: Lbuc_0704.
4. S-Ribosyl-L-homocysteine <=> L-Homocysteine. S-Ribosyl-L-homocysteine <=> (S)-4,5-Dihydroxypentane-2,3-dione + L-Homocysteine (R01291, EC 4.4.1.21). Catalysed by S-ribosylhomocysteine lyase: Lbuc_0333.
5. L-Homocysteine <=> L-Cystathionine. Reaction R10305. No gene is listed for this step.
6. L-Cystathionine <=> L-Cysteine. Reaction R01001. No gene is listed for this step.

[Reaction sequence 40 (genes listed for only part of it)]
1. 3-Phospho-D-glycerate <=> 3-Phosphonooxypyruvate. 3-Phospho-D-glycerate + NAD+ <=> 3-Phosphonooxypyruvate + NADH + H+ (R01513, EC 1.1.1.95). Catalysed by D-3-phosphoglycerate dehydrogenase / 2-oxoglutarate reductase: Lbuc_0278, Lbuc_0633, Lbuc_0811.
2. 3-Phosphonooxypyruvate <=> O-Phospho-L-serine. O-Phospho-L-serine + 2-Oxoglutarate <=> 3-Phosphonooxypyruvate + L-Glutamate (R04173, EC 2.6.1.52). Catalysed by phosphoserine aminotransferase: Lbuc_0279.
3. O-Phospho-L-serine <=> L-Serine. Reaction R00582. No gene is listed for this step.

[Reaction sequence 41 (genes listed for only part of it)]
1. Phosphoenolpyruvate <=> Oxaloacetate. Orthophosphate + Oxaloacetate <=> H2O + Phosphoenolpyruvate + CO2 (R00345, EC 4.1.1.31). Catalysed by phosphoenolpyruvate carboxylase: Lbuc_0824.
2. Oxaloacetate <=> (S)-Malate. Reaction R00343. No gene is listed for this step.
3. (S)-Malate <=> Pyruvate + CO2. Reaction R00216. No gene is listed for this step.
4. Pyruvate <=> Phosphoenolpyruvate. ATP + Pyruvate + Orthophosphate <=> AMP + Phosphoenolpyruvate + Diphosphate (R00206, EC 2.7.9.1). Catalysed by pyruvate, orthophosphate dikinase: Lbuc_1889.

[Reaction sequence 42 (genes listed for only part of it)]
1. GMP <=> Guanosine. Reaction R01227. No gene is listed for this step.
2. Guanosine <=> Guanine. Guanosine + Orthophosphate <=> Guanine + alpha-D-Ribose 1-phosphate (R02147, EC 2.4.2.1). Catalysed by purine-nucleoside phosphorylase: Lbuc_1676.
3. Guanine <=> Xanthine. Guanine + H2O <=> Xanthine + Ammonia (R01676, EC 3.5.4.3). Catalysed by guanine deaminase: Lbuc_1925.
4. Xanthine <=> Urate. Reaction R02103 or R02107. No gene is listed for this step.

[Further reactions]
- Hexanoyl-CoA <=> trans-Hex-2-enoyl-CoA. Hexanoyl-CoA + FAD <=> trans-Hex-2-enoyl-CoA + FADH2 (R04751, EC 1.3.8.1). Catalysed by butyryl-CoA dehydrogenase: Lbuc_0346.
- 3-Oxohexanoyl-CoA <=> Butanoyl-CoA + Acetyl-CoA. Acetyl-CoA + Butanoyl-CoA <=> CoA + 3-Oxohexanoyl-CoA (R01177, EC 2.3.1.9). Catalysed by acetyl-CoA C-acetyltransferase: Lbuc_2067, Lbuc_2177.
- Butanoyl-CoA <=> Crotonoyl-CoA. Butanoyl-CoA + FAD <=> FADH2 + Crotonoyl-CoA (R01175, EC 1.3.8.1). Catalysed by butyryl-CoA dehydrogenase: Lbuc_0346.
- Fumarate <=> (S)-Malate. (S)-Malate <=> Fumarate + H2O (R01082, EC 4.2.1.2). Catalysed by fumarate hydratase, class II: Lbuc_2271.
- 2-Hydroxymuconate <=> gamma-Oxalocrotonate (R03966, EC 5.3.2.6). Catalysed by 4-oxalocrotonate tautomerase: Lbuc_1061.
- Acetaldehyde <=> Acetyl-CoA. Acetaldehyde + CoA + NAD+ <=> Acetyl-CoA + NADH + H+ (R00228, EC 1.2.1.10). Catalysed by acetaldehyde dehydrogenase / alcohol dehydrogenase: Lbuc_2143.
- 2-Hydroxy-5-methyl-cis,cis-muconate <=> 2-Oxo-5-methyl-cis-muconate (R05389, EC 5.3.2.6). Catalysed by 4-oxalocrotonate tautomerase: Lbuc_1061.
- 2-Oxoglutarate <=> L-Glutamate. L-Glutamate + NADP+ + H2O <=> 2-Oxoglutarate + Ammonia + NADPH + H+ (R00248, EC 1.4.1.4). Catalysed by glutamate dehydrogenase (NADP+): Lbuc_0172.
- 5'-Methylthioadenosine <=> 5-Methylthio-D-ribose. 5'-Methylthioadenosine + H2O <=> Adenine + 5-Methylthio-D-ribose (R01401, EC 3.2.2.9). Catalysed by adenosylhomocysteine nucleosidase: Lbuc_0704.
- Pyruvate <=> (S)-2-Acetolactate. (S)-2-Acetolactate + CO2 <=> 2 Pyruvate (R00226, EC 2.2.1.6). Catalysed by acetolactate synthase I/II/III large subunit: Lbuc_0072.
- 3-Methyl-2-oxobutanoic acid <=> L-Valine. L-Valine + 2-Oxoglutarate <=> 3-Methyl-2-oxobutanoic acid + L-Glutamate (R01214, EC 2.6.1.42). Catalysed by branched-chain amino acid aminotransferase: Lbuc_0707, Lbuc_0708.
- 2-Oxobutanoate <=> (S)-2-Aceto-2-hydroxybutanoate. Pyruvate + 2-Oxobutanoate <=> (S)-2-Aceto-2-hydroxybutanoate + CO2 (R08648, EC 2.2.1.6). Catalysed by acetolactate synthase I/II/III large subunit: Lbuc_0072.
- (S)-3-Methyl-2-oxopentanoic acid <=> L-Isoleucine. L-Isoleucine + 2-Oxoglutarate <=> (S)-3-Methyl-2-oxopentanoic acid + L-Glutamate (R02199, EC 2.6.1.42). Catalysed by branched-chain amino acid aminotransferase: Lbuc_0707, Lbuc_0708.
- 5-Oxopentanoate <=> Glutarate. 5-Oxopentanoate + NAD+ + H2O <=> Glutarate + NADH + H+ (R02401, EC 1.2.1.20). Catalysed by succinate-semialdehyde dehydrogenase / glutarate-semialdehyde dehydrogenase: Lbuc_0354.
- L-2-Aminoadipate <=> 2-Oxoadipate. L-2-Aminoadipate + 2-Oxoglutarate <=> 2-Oxoadipate + L-Glutamate (R01939, EC 2.6.1.39). Catalysed by 2-aminoadipate transaminase: Lbuc_2297.
- D-Glycerate <=> 2-Phospho-D-glycerate. D-Glycerate + ATP <=> 2-Phospho-D-glycerate + ADP (R08572, EC 2.7.1.165). Catalysed by glycerate 2-kinase: Lbuc_2364.
- L-Glutamate <=> L-Glutamyl-tRNA(Glu). tRNA(Glu) + L-Glutamate + ATP <=> L-Glutamyl-tRNA(Glu) + Diphosphate + AMP (R05578, EC 6.1.1.24). Catalysed by nondiscriminating glutamyl-tRNA synthetase: Lbuc_0101, Lbuc_1474.
- Protoporphyrin <=> Heme. Protoporphyrin + Fe2+ <=> Heme + 2 H+ (R00310, EC 4.98.1.1). Catalysed by protoporphyrin/coproporphyrin ferrochelatase: Lbuc_0134.
- 2-Phosphoglycolate <=> Glycolate. 2-Phosphoglycolate + H2O <=> Glycolate + Orthophosphate (R01334, EC 3.1.3.18). Catalysed by phosphoglycolate phosphatase: Lbuc_0379, Lbuc_0471.
- Glyoxylate + L-Glutamate <=> 2-Oxoglutarate + Glycine. Glycine + 2-Oxoglutarate <=> Glyoxylate + L-Glutamate (R00372, EC 2.6.1.-). Catalysed by 2-aminoadipate transaminase: Lbuc_2297.
- Glyoxylate <=> Glycine. L-Alanine + Glyoxylate <=> Pyruvate + Glycine (R00369, EC 2.6.1.-). Catalysed by 2-aminoadipate transaminase: Lbuc_2297.
- Glycine <=> Ammonia. Glycine + Tetrahydrofolate + NAD+ <=> 5,10-Methylenetetrahydrofolate + Ammonia + CO2 + NADH + H+ (R01221, EC 1.4.1.27). Catalysed by dihydrolipoyl dehydrogenase: Lbuc_0739; glycine cleavage system H protein: Lbuc_2069.
- Uridine <=> alpha-D-Ribose 1-phosphate. Uridine + Orthophosphate <=> Uracil + alpha-D-Ribose 1-phosphate (R01876, EC 2.4.2.2). Catalysed by pyrimidine-nucleoside phosphorylase: Lbuc_1674.
- 5-Amino-6-(5'-phospho-D-ribitylamino)uracil <=> 5-Amino-6-(1-D-ribitylamino)uracil. 5-Amino-6-(5'-phospho-D-ribitylamino)uracil + H2O <=> 5-Amino-6-(1-D-ribitylamino)uracil + Orthophosphate (R07280, EC 3.1.3.104). Catalysed by 5-amino-6-(5-phospho-D-ribitylamino)uracil phosphatase: Lbuc_1063.
- Riboflavin <=> FMN. ATP + Riboflavin <=> ADP + FMN (R00549, EC 2.7.1.26). Catalysed by riboflavin kinase / FMN adenylyltransferase: Lbuc_0989, Lbuc_1917.
- FMN <=> FAD. ATP + FMN <=> Diphosphate + FAD (R00161, EC 2.7.7.2). Catalysed by riboflavin kinase / FMN adenylyltransferase: Lbuc_0989, Lbuc_1917.
- 2-Methoxy-6-all-trans-polyprenyl-1,4-benzoquinol <=> 5-Methoxy-2-methyl-3-(all-trans-polyprenyl)benzene-1,4-diol. S-Adenosyl-L-methionine + 2-Methoxy-6-all-trans-polyprenyl-1,4-benzoquinol <=> S-Adenosyl-L-homocysteine + 5-Methoxy-2-methyl-3-(all-trans-polyprenyl)benzene-1,4-diol (R09737, EC 2.1.1.201). Catalysed by demethylmenaquinone methyltransferase / 2-methoxy-6-polyprenyl-1,4-benzoquinol methylase: Lbuc_0288.
- beta-D-Glucuronoside <=> D-Glucuronate. H2O + beta-D-Glucuronoside <=> D-Glucuronate + Alcohol (R01478, EC 3.2.1.31). Catalysed by beta-glucuronidase: Lbuc_0207, Lbuc_1849.
- D-Xylulose <=> D-Xylulose 5-phosphate. ATP + D-Xylulose <=> ADP + D-Xylulose 5-phosphate (R01639, EC 2.7.1.17). Catalysed by xylulokinase: Lbuc_0393.
- Cob(II)yrinate a,c diamide <=> Adenosyl cobyrinate a,c diamide. 2 ATP + 2 Cob(II)yrinate a,c diamide + [Reduced NADPH---hemoprotein reductase] <=> 2 Triphosphate + 2 Adenosyl cobyrinate a,c diamide + [Oxidized NADPH---hemoprotein reductase] (R12184, EC 2.5.1.17). Catalysed by cob(I)alamin adenosyltransferase: Lbuc_2267.
- 4-Methylbenzyl alcohol <=> p-Tolualdehyde. 4-Methylbenzyl alcohol + NAD+ <=> p-Tolualdehyde + NADH + H+ (R05282, EC 1.1.1.90). Catalysed by aryl-alcohol dehydrogenase: Lbuc_0112, Lbuc_0812, Lbuc_1914.
- 2-Methylbenzyl alcohol <=> 2-Methylbenzaldehyde. 2-Methylbenzyl alcohol + NAD+ <=> 2-Methylbenzaldehyde + NADH + H+ (R05348, EC 1.1.1.90). Catalysed by aryl-alcohol dehydrogenase: Lbuc_0112, Lbuc_0812, Lbuc_1914.
- 3-Methylbenzyl alcohol <=> 3-Methylbenzaldehyde. 3-Methylbenzyl alcohol + NAD+ <=> 3-Methylbenzaldehyde + NADH + H+ (R05347, EC 1.1.1.90). Catalysed by aryl-alcohol dehydrogenase: Lbuc_0112, Lbuc_0812, Lbuc_1914.
- (GlcA)2 (GlcNAc)1 (S)1 <=> (GlcA)1 (GlcNAc)1 (S)1. G13040 + H2O <=> G09660 + D-Glucuronate (R07818, EC 3.2.1.31). Catalysed by beta-glucuronidase: Lbuc_0207, Lbuc_1849.
- (3S)-3-Hydroxyadipyl-CoA <=> 3-Oxoadipyl-CoA. (3S)-3-Hydroxyadipyl-CoA + NAD+ <=> 3-Oxoadipyl-CoA + NADH + H+ (R06941, EC 1.1.1.157). Catalysed by 3-hydroxybutyryl-CoA dehydrogenase: Lbuc_0069, Lbuc_2291.
- Coproporphyrin III <=> Fe-coproporphyrin III. Fe-coproporphyrin III + 2 H+ <=> Coproporphyrin III + Fe2+ (R11329, EC 4.99.1.9). Catalysed by protoporphyrin/coproporphyrin ferrochelatase: Lbuc_0134.
- Nicotinate D-ribonucleotide <=> Deamino-NAD+. ATP + Nicotinate D-ribonucleotide <=> Diphosphate + Deamino-NAD+ (R03005, EC 2.7.7.18). Catalysed by nicotinate-nucleotide adenylyltransferase: Lbuc_1204.
- Deamino-NAD+ <=> NAD+. ATP + Deamino-NAD+ + Ammonia <=> AMP + Diphosphate + NAD+ (R00189, EC 6.3.1.5). Catalysed by NAD+ synthase: Lbuc_1493.
- L-Leucine <=> 4-Methyl-2-oxopentanoate. L-Leucine + 2-Oxoglutarate <=> 4-Methyl-2-oxopentanoate + L-Glutamate (R01090, EC 2.6.1.42). Catalysed by branched-chain amino acid aminotransferase: Lbuc_0707, Lbuc_0708.
- Enzyme N6-(dihydrolipoyl)lysine <=> Enzyme N6-(lipoyl)lysine. Enzyme N6-(dihydrolipoyl)lysine + NAD+ <=> Enzyme N6-(lipoyl)lysine + NADH + H+ (R07618, EC 1.8.1.4). Catalysed by dihydrolipoyl dehydrogenase: Lbuc_0739.
- 4-(Cytidine 5'-diphospho)-2-C-methyl-D-erythritol <=> 2-Phospho-4-(cytidine 5'-diphospho)-2-C-methyl-D-erythritol. 4-(Cytidine 5'-diphospho)-2-C-methyl-D-erythritol + ATP <=> 2-Phospho-4-(cytidine 5'-diphospho)-2-C-methyl-D-erythritol + ADP (R05634, EC 2.7.1.148). Catalysed by 4-diphosphocytidyl-2-C-methyl-D-erythritol kinase: Lbuc_1599.
- Anthraniloyl-CoA <=> 2-Methylquinolin-4-ol. Anthraniloyl-CoA + 2 Malonyl-CoA <=> 2-Methylquinolin-4-ol + 3 CO2 + 3 CoA (R12049, EC 2.3.1.-). Catalysed by acyl carrier protein: Lbuc_1124, Lbuc_1670.
- Indoleglycerol phosphate <=> Indole. Indoleglycerol phosphate <=> Indole + D-Glyceraldehyde 3-phosphate (R02340, EC 4.2.1.20). Catalysed by tryptophan synthase alpha chain: Lbuc_2208; tryptophan synthase beta chain: Lbuc_2207.
- 2-Dehydropantoate <=> (R)-Pantoate. (R)-Pantoate + NADP+ <=> 2-Dehydropantoate + NADPH + H+ (R02472, EC 1.1.1.169). Catalysed by 2-dehydropantoate 2-reductase: Lbuc_0181, Lbuc_2058, Lbuc_2298.
- 5,10-Methylenetetrahydrofolate <=> 5-Methyltetrahydrofolate. 5-Methyltetrahydrofolate + NAD+ <=> 5,10-Methylenetetrahydrofolate + NADH + H+ (R07168, EC 1.5.1.54). Catalysed by methylenetetrahydrofolate reductase (NADH): Lbuc_0331.
- 2-Oxo-3-hydroxy-4-phosphobutanoate <=> O-Phospho-4-hydroxy-L-threonine. O-Phospho-4-hydroxy-L-threonine + 2-Oxoglutarate <=> 2-Oxo-3-hydroxy-4-phosphobutanoate + L-Glutamate (R05085, EC 2.6.1.52). Catalysed by phosphoserine aminotransferase: Lbuc_0279.
- D-Galactonate <=> 2-Dehydro-3-deoxy-D-galactonate. D-Galactonate <=> 2-Dehydro-3-deoxy-D-galactonate + H2O (R03033, EC 4.2.1.6). Catalysed by galactonate dehydratase: Lbuc_1859.
- D-Glyceraldehyde 3-phosphate <=> 3-Phospho-D-glycerate. D-Glyceraldehyde 3-phosphate + NADP+ + H2O <=> 3-Phospho-D-glycerate + NADPH + H+ (R01058, EC 1.2.1.9). Catalysed by glyceraldehyde-3-phosphate dehydrogenase (NADP+): Lbuc_0074.
- Inosine <=> Hypoxanthine. Inosine + Orthophosphate <=> Hypoxanthine + alpha-D-Ribose 1-phosphate (R01863, EC 2.4.2.1). Catalysed by purine-nucleoside phosphorylase: Lbuc_1676.
- Thiamin monophosphate <=> Thiamine. Thiamin monophosphate + H2O <=> Thiamine + Orthophosphate (R02135, EC 3.1.3.100). Catalysed by ribosome biogenesis GTPase / thiamine phosphate phosphatase: Lbuc_1132.
- Thiamine <=> Thiamin diphosphate. ATP + Thiamine <=> AMP + Thiamin diphosphate (R00619, EC 2.7.6.2). Catalysed by thiamine pyrophosphokinase: Lbuc_1130.
- Ammonia <=> L-Glutamine. ATP + L-Glutamate + Ammonia <=> ADP + Orthophosphate + L-Glutamine (R00253, EC 6.3.1.2). Catalysed by glutamine synthetase: Lbuc_1159.
- L-Aspartate <=> beta-Alanine. L-Aspartate <=> beta-Alanine + CO2 (R00489, EC 4.1.1.15). Catalysed by glutamate decarboxylase: Lbuc_0100.
- Propanoyl-CoA <=> Propenoyl-CoA. Electron-transferring flavoprotein + Propanoyl-CoA <=> Reduced electron-transferring flavoprotein + Propenoyl-CoA (R04432, EC 1.3.8.1). Catalysed by butyryl-CoA dehydrogenase: Lbuc_0346.
- O-Phospho-L-homoserine <=> L-Threonine. O-Phospho-L-homoserine + H2O <=> L-Threonine + Orthophosphate (R01466, EC 4.2.3.1). Catalysed by threonine synthase: Lbuc_2306.
- L-Ribulose 5-phosphate <=> D-Xylulose 5-phosphate (R05850, EC 5.1.3.4). Catalysed by L-ribulose-5-phosphate 4-epimerase: Lbuc_0437.
- D-Galacturonate <=> D-Tagaturonate (R01983, EC 5.3.1.12). Catalysed by glucuronate isomerase: Lbuc_2108.
- dTDP-glucose <=> dTDP-4-oxo-6-deoxy-D-glucose. dTDP-glucose <=> dTDP-4-oxo-6-deoxy-D-glucose + H2O (R06513, EC 4.2.1.46). Catalysed by dTDP-glucose 4,6-dehydratase: Lbuc_0658.
- L-Glutamate + L-Cysteine <=> gamma-L-Glutamyl-L-cysteine. ATP + L-Glutamate + L-Cysteine <=> ADP + Orthophosphate + gamma-L-Glutamyl-L-cysteine (R00894, EC 6.3.2.2). Catalysed by glutamate---cysteine ligase: Lbuc_0215, Lbuc_0216, Lbuc_0222, Lbuc_0674.
- Decaprenol phosphate + UDP-N-acetyl-D-glucosamine <=> GlcNAc-pyrophosphoryldecaprenol. UDP-N-acetyl-D-glucosamine + Decaprenol phosphate <=> UMP + GlcNAc-pyrophosphoryldecaprenol (R12075, EC 2.7.8.35). Catalysed by UDP-GlcNAc:undecaprenyl-phosphate/decaprenyl-phosphate GlcNAc-1-phosphate transferase: Lbuc_1354.
- 1D-myo-Inositol 3-phosphate <=> myo-Inositol. 1D-myo-Inositol 3-phosphate + H2O <=> myo-Inositol + Orthophosphate (R01187, EC 3.1.3.25). Catalysed by myo-inositol-1(or 4)-monophosphatase: Lbuc_0741.
- Dihydrolipoylprotein <=> Lipoylprotein. Dihydrolipoylprotein + NAD+ <=> Lipoylprotein + NADH + H+ (R03815, EC 1.8.1.4). Catalysed by dihydrolipoyl dehydrogenase: Lbuc_0739.
- 1-Acyl-sn-glycerol 3-phosphate <=> Phosphatidate. Phosphatidate + CoA <=> 1-Acyl-sn-glycerol 3-phosphate + Acyl-CoA (R02241, EC 2.3.1.51). Catalysed by 1-acyl-sn-glycerol-3-phosphate acyltransferase: Lbuc_0966.
- (S)-1-Pyrroline-5-carboxylate <=> L-Proline. L-Proline + NAD+ <=> (S)-1-Pyrroline-5-carboxylate + NADH + H+ (R01248, EC 1.5.1.2). Catalysed by pyrroline-5-carboxylate reductase: Lbuc_1499.
- Benzyl alcohol <=> Benzaldehyde. Benzyl alcohol + NAD+ <=> Benzaldehyde + NADH + H+ (R01763, EC 1.1.1.90). Catalysed by aryl-alcohol dehydrogenase: Lbuc_0112, Lbuc_0812, Lbuc_1914.
- Phosphatidate <=> CDP-diacylglycerol. CTP + Phosphatidate <=> Diphosphate + CDP-diacylglycerol (R01799, EC 2.7.7.41). Catalysed by phosphatidate cytidylyltransferase: Lbuc_0978.
- Dihydrolipoylprotein <=> Enzyme N6-(dihydrolipoyl)lysine. Dihydrolipoylprotein + Lipoyl-carrier protein E2 <=> Glycine cleavage system H + Enzyme N6-(dihydrolipoyl)lysine (R12432, EC 2.3.1.204). Catalysed by lipoyl-[GcvH]:protein N-lipoyltransferase: Lbuc_1590.
- L-Arogenate <=> L-Phenylalanine. L-Arogenate <=> L-Phenylalanine + H2O + CO2 (R00691, EC 4.2.1.51). Catalysed by prephenate dehydratase: Lbuc_0182.
- D-Glucose 1-phosphate <=> D-Glucose 6-phosphate (R08639, EC 5.4.2.2). Catalysed by phosphoglucomutase: Lbuc_2078.
- UDP-N-acetyl-alpha-D-glucosamine <=> UDP-N-acetyl-D-mannosamine (R00420, EC 5.1.3.14). Catalysed by UDP-N-acetylglucosamine 2-epimerase (non-hydrolysing): Lbuc_1646.
- D-Ribose 5-phosphate <=> 5-Phospho-alpha-D-ribose 1-diphosphate. ATP + D-Ribose 5-phosphate <=> AMP + 5-Phospho-alpha-D-ribose 1-diphosphate (R01049, EC 2.7.6.1). Catalysed by ribose-phosphate pyrophosphokinase: Lbuc_0723, Lbuc_1594.
- 2-Oxoadipate <=> Glutaryl-CoA. 2-Oxoadipate + CoA + NAD+ <=> Glutaryl-CoA + CO2 + NADH + H+ (R01933, EC 1.2.1.-). Catalysed by dihydrolipoyl dehydrogenase: Lbuc_0739.
- Malonyl-[acyl-carrier protein] + Hexadecanoyl-[acp] <=> 3-Oxostearoyl-[acp]. Hexadecanoyl-[acp] + Malonyl-[acyl-carrier protein] <=> 3-Oxostearoyl-[acp] + Acyl-carrier protein + CO2 (R07762, EC 2.3.1.179). Catalysed by 3-oxoacyl-[acyl-carrier-protein] synthase II: Lbuc_1667.
- 3-Oxostearoyl-[acp] <=> (3R)-3-Hydroxyoctadecanoyl-[acyl-carrier protein]. 3-Oxostearoyl-[acp] + NADPH + H+ <=> (3R)-3-Hydroxyoctadecanoyl-[acyl-carrier protein] + NADP+ (R07763, EC 1.1.1.100). Catalysed by 3-oxoacyl-[acyl-carrier protein] reductase: Lbuc_1668.
- (3R)-3-Hydroxyoctadecanoyl-[acyl-carrier protein] <=> (2E)-Octadecenoyl-[acp]. (3R)-3-Hydroxyoctadecanoyl-[acyl-carrier protein] <=> (2E)-Octadecenoyl-[acp] + H2O (R07764, EC 2.3.1.-, 4.2.1.-). Catalysed by 3-hydroxyacyl-[acyl-carrier-protein] dehydratase: Lbuc_1665, Lbuc_1673.
- (2E)-Octadecenoyl-[acp] <=> Octadecanoyl-[acyl-carrier protein]. (2E)-Octadecenoyl-[acp] + NADH + H+ <=> Octadecanoyl-[acyl-carrier protein] + NAD+ (R07765, EC 1.3.1.9). Catalysed by enoyl-[acyl-carrier protein] reductase I: Lbuc_1661.
- Octanoic acid <=> [Lipoyl-carrier protein E2]-N6-octanoyl-L-lysine. ATP + Octanoic acid + Lipoyl-carrier protein E2 <=> [Lipoyl-carrier protein E2]-N6-octanoyl-L-lysine + AMP + Diphosphate (R12429, EC 6.3.1.20). Catalysed by lipoate---protein ligase: Lbuc_0419, Lbuc_1860, Lbuc_2068, Lbuc_2129.
- Retinol <=> Retinal. Retinol + NAD+ <=> Retinal + NADH + H+ (R02124, EC 1.1.1.1). Catalysed by alcohol dehydrogenase, propanol-preferring: Lbuc_1196, Lbuc_1324.
- CoA <=> Acyl-carrier protein. CoA + Apo-[acyl-carrier protein] <=> Adenosine 3',5'-bisphosphate + Acyl-carrier protein (R01625, EC 2.7.8.7). Catalysed by holo-[acyl-carrier protein] synthase: Lbuc_1576.
- Acetoacetyl-CoA <=> (S)-3-Hydroxybutanoyl-CoA. (S)-3-Hydroxybutanoyl-CoA + NADP+ <=> Acetoacetyl-CoA + NADPH + H+ (R01976, EC 1.1.1.157). Catalysed by 3-hydroxybutyryl-CoA dehydrogenase: Lbuc_0069, Lbuc_2291.
- Propanoyl-CoA <=> Propanoyl phosphate. Propanoyl-CoA + Orthophosphate <=> Propanoyl phosphate + CoA (R00921, EC 2.3.1.8). Catalysed by phosphate acetyltransferase: Lbuc_1307.
- Fumarate <=> L-Aspartate. L-Aspartate <=> Fumarate + Ammonia (R00490, EC 4.3.1.1). Catalysed by aspartate ammonia-lyase: Lbuc_0804.
- L-Glutamate <=> L-Glutamine. L-Glutamine + H2O <=> L-Glutamate + Ammonia (R00256, EC 3.5.1.2, 6.3.5.5). Catalysed by carbamoyl-phosphate synthase large subunit: Lbuc_0269, Lbuc_1087; carbamoyl-phosphate synthase small subunit: Lbuc_0270, Lbuc_1086; phosphoribosylformylglycinamidine synthase subunit PurQ / glutaminase: Lbuc_0370.
- 2-Oxoglutaramate <=> 2-Oxoglutarate. 2-Oxoglutaramate + H2O <=> 2-Oxoglutarate + Ammonia (R00269, EC 3.5.1.3). Catalysed by omega-amidase: Lbuc_2201.
- L-Glutamate <=> D-Glutamate (R00260, EC 5.1.1.3). Catalysed by glutamate racemase: Lbuc_0935.
- Glycolaldehyde <=> Glycolate. Glycolaldehyde + NAD+ + H2O <=> Glycolate + NADH + H+ (R01333, EC 1.2.1.21). Catalysed by lactaldehyde dehydrogenase / glycolaldehyde dehydrogenase: Lbuc_0813.
- Pyridoxine <=> Pyridoxine phosphate. ATP + Pyridoxine <=> ADP + Pyridoxine phosphate (R01909, EC 2.7.1.35). Catalysed by pyridoxine kinase: Lbuc_2251.
- Ammonia <=> Carbamoyl phosphate. ATP + Ammonia + HCO3- <=> ADP + Carbamoyl phosphate + H2O (R00150, EC 2.7.2.2). Catalysed by carbamate kinase: Lbuc_0317, Lbuc_0467.
- L-Aspartate <=> D-Aspartate (R00491, EC 5.1.1.13). Catalysed by aspartate racemase: Lbuc_1238.
- Methylglyoxal <=> Pyruvate. Methylglyoxal + NAD+ + H2O <=> Pyruvate + NADH + H+ (R00203, EC 1.2.1.22). Catalysed by lactaldehyde dehydrogenase / glycolaldehyde dehydrogenase: Lbuc_0813.
- Pyruvate <=> Acetyl phosphate. Pyruvate + Orthophosphate + Oxygen <=> Acetyl phosphate + Hydrogen peroxide + CO2 (R00207, EC 1.2.3.3). Catalysed by pyruvate oxidase: Lbuc_1916, Lbuc_2329.
- Acetyl phosphate <=> Acetate. Acetyl phosphate + H2O <=> Acetate + Orthophosphate (R00317, EC 3.6.1.7). Catalysed by acylphosphatase: Lbuc_1182.
- Pyruvate <=> Acetyl-CoA. Pyruvate + CoA + NAD+ <=> Acetyl-CoA + CO2 + NADH + H+ (R00209, EC 1.2.1.104). Catalysed by pyruvate dehydrogenase E1 component subunit alpha: Lbuc_0736; pyruvate dehydrogenase E1 component subunit beta: Lbuc_0737; dihydrolipoyl dehydrogenase: Lbuc_0739; pyruvate dehydrogenase E2 component (dihydrolipoyllysine-residue acetyltransferase): Lbuc_0738.
- Pyruvate <=> (S)-Lactate. (S)-Lactate + NAD+ <=> Pyruvate + NADH + H+ (R00703, EC 1.1.1.27). Catalysed by L-lactate dehydrogenase: Lbuc_0285, Lbuc_1571.
- Pyruvate <=> (R)-Lactate. (R)-Lactate + NAD+ <=> Pyruvate + NADH + H+ (R00704, EC 1.1.1.28). Catalysed by D-lactate dehydrogenase: Lbuc_0290, Lbuc_0969, Lbuc_1382, Lbuc_2268.
- Pyruvate <=> L-Cysteine. L-Cysteine + H2O <=> Hydrogen sulfide + Pyruvate + Ammonia (R00782, EC 4.4.1.13). Catalysed by cysteine-S-conjugate beta-lyase: Lbuc_2182; cysteine-S-conjugate beta-lyase: Lbuc_0636.
- L-Cystine <=> Thiocysteine. L-Cystine + H2O <=> Pyruvate + Ammonia + Thiocysteine (R02408, EC 4.4.1.13). Catalysed by cysteine-S-conjugate beta-lyase: Lbuc_2182; cysteine-S-conjugate beta-lyase: Lbuc_0636.
- D-Alanine <=> D-Alanyl-D-alanine. ATP + 2 D-Alanine <=> ADP + Orthophosphate + D-Alanyl-D-alanine (R01150, EC 6.3.2.4). Catalysed by D-alanine-D-alanine ligase: Lbuc_0884.
- D-Alanine <=> O-D-Alanyl-poly(ribitol phosphate). ATP + D-Alanine + Poly(ribitol phosphate) <=> AMP + Diphosphate + O-D-Alanyl-poly(ribitol phosphate) (R02718, EC 6.1.1.13). Catalysed by D-alanine--poly(phosphoribitol) ligase subunit 1: Lbuc_0088; D-alanine--poly(phosphoribitol) ligase subunit 2: Lbuc_0090.
- L-Cysteine + [Enzyme]-cysteine <=> [Enzyme]-S-sulfanylcysteine. [Enzyme]-cysteine + L-Cysteine <=> [Enzyme]-S-sulfanylcysteine + L-Alanine (R07460, EC 2.8.1.7). Catalysed by cysteine desulfurase: Lbuc_0705, Lbuc_0894.
- 3-Sulfino-L-alanine <=> Hypotaurine. 3-Sulfino-L-alanine <=> Hypotaurine + CO2 (R02466, EC 4.1.1.15). Catalysed by glutamate decarboxylase: Lbuc_0100.
- Taurine <=> L-Cysteate. L-Cysteate <=> Taurine + CO2 (R01682, EC 4.1.1.15). Catalysed by glutamate decarboxylase: Lbuc_0100.
- Phosphoenolpyruvate <=> Pyruvate. Nucleoside triphosphate + Pyruvate <=> NDP + Phosphoenolpyruvate (R02320, EC 2.7.1.40). Catalysed by pyruvate kinase: Lbuc_1030.
- 2-Oxoglutarate <=> Succinyl-CoA. 2-Oxoglutarate + CoA + NAD+ <=> Succinyl-CoA + CO2 + NADH + H+ (R08549, EC 1.2.1.105). Catalysed by dihydrolipoyl dehydrogenase: Lbuc_0739.

This pathway is Metabolic pathways - Lentilactobacillus buchneri NRRL B-30929.
KEGG pathway lbh01100
